One subsystem of Subdoligranulum_variabile (ChildrenGutMicrobialGEMs), a genome-scale metabolic model of Subdoligranulum variabile: 15 reactions.

- H+ + L-Arginine -> CO2 + Agmatine in the cytosol. L-Arginine carboxy-lyase (EC 4.1.1.19), no gene assigned. KEGG R00566.
- H2O + Agmatine -> Putrescine + Urea in the cytosol. Agmatine amidinohydrolase (EC 3.5.3.11), no gene assigned. KEGG R01157.
- NAD + L-Proline <-> H+ + NADH + 1-Pyrroline-5-carboxylate in the cytosol. L-Proline:NAD+ 5-oxidoreductase (EC 1.5.1.2), no gene assigned. KEGG R01248.
- NADP + L-Proline <-> H+ + NADPH + 1-Pyrroline-5-carboxylate in the cytosol. L-Proline:NADP+ 5-oxidoreductase (EC 1.5.1.2), no gene assigned. KEGG R01251.
- 2-Oxoglutarate + N-Acetylornithine <-> L-Glutamate + 2-Acetamido-5-oxopentanoate in the cytosol. N2-Acetyl-L-ornithine:2-oxoglutarate aminotransferase (EC 2.6.1.11), no gene assigned. KEGG R02283.
- H+ + ATP + L-Glutamate <-> ADP + L-Glutamyl 5-phosphate in the cytosol. ATP:L-glutamate 5-phosphotransferase (EC 2.7.2.11), no gene assigned. KEGG R00239.
- NADPH + L-Glutamyl 5-phosphate -> Phosphate + NADP + L-Glutamate5-semialdehyde in the cytosol. L-Glutamate-5-semialdehyde:NADP+ 5-oxidoreductase (phosphorylationg) (EC 1.2.1.41), no gene assigned. KEGG R03313.
- L-Glutamate5-semialdehyde -> H+ + H2O + 1-Pyrroline-5-carboxylate in the cytosol. L-glutamate 5-semialdehyde dehydratase (spontaneous), encoded by unknown gene. KEGG R03314.
- Acetyl-CoA + L-Glutamate -> H+ + CoA + N-Acetyl-L-glutamate in the cytosol. Acetyl-CoA:L-glutamate N-acetyltransferase (EC 2.3.1.1), no gene assigned. KEGG R00259.
- L-Glutamate + N-Acetylornithine <-> N-Acetyl-L-glutamate + Ornithine in the cytosol. N2-Acetyl-L-ornithine:L-glutamate N-acetyltransferase (EC 2.3.1.35), no gene assigned. KEGG R02282.
- Carbamoylphosphate + Ornithine <-> 2 H+ + Phosphate + Citrulline in the cytosol. Carbamoyl-phosphate:L-ornithine carbamoyltransferase (EC 2.1.3.3), no gene assigned. KEGG R01398.
- H+ + ATP + N-Acetyl-L-glutamate <-> ADP + n-acetylglutamyl-phosphate in the cytosol. ATP:N-acetyl-L-glutamate 5-phosphotransferase (EC 2.7.2.8), no gene assigned. KEGG R02649.
- Phosphate + NADP + 2-Acetamido-5-oxopentanoate <-> NADPH + n-acetylglutamyl-phosphate in the cytosol. N-Acetyl-L-glutamate-5-semialdehyde:NADP+ 5-oxidoreductase (EC 1.2.1.38), no gene assigned. KEGG R03443.
- H2O + NADP + 4-Aminobutanal -> 2 H+ + NADPH + GABA in the cytosol. 4-Aminobutyraldehyde:NAD+ oxidoreductase (EC 1.2.1.3), no gene assigned. KEGG R01986.
- H2O + NAD + 4-Aminobutanal -> 2 H+ + NADH + GABA in the cytosol. 4-aminobutanal:NAD+ 1-oxidoreductase (EC 1.2.1.-), no gene assigned. KEGG R02549.

Subsystem: Arginine and proline metabolism